AGORA2 Escherichia coli DEC9A, a genome-scale metabolic model of Escherichia coli DEC9A: subsystems with one or two reactions

Toluene degradation
1. (3S)-3-Hydroxyacyl-CoA:NAD+ oxidoreductase (3HACOAOR)
   (Hydroxymethylphenyl)succinyl-CoA + NAD+ <=> Benzoylsuccinyl-CoA + H+ + NADH  (cytosol)
   Genes: BF03_RS04300 or BF03_RS11675
2. 4-Carboxymethyl-4-methylbut-2-en-1,4-olide methylmutase (CMMBMM)
   4-Methylmuconolactone <=> 3-Methylmuconolactone  (cytosol)
   Genes: WP_001429046.1

Carbon fixation pathways in prokaryotes
1. 3-Hydroxypropionyl-CoA hydro-lyase (3HPCOAHL)
   3-hydroxypropanoyl-CoA(4-) <=> H2O + acryloyl-CoA(4-)  (cytosol)
   Genes: (BF03_RS11675 or BF03_RS04300) or (BF03_RS14670 or WP_001069467.1)

Glycine, serine and threonine metabolism
1. 2-Aminobut-2-enoate aminohydrolase (spontaneous) (ABAH)
   2-Aminobut-2-enoate + H2O <=> 2-Oxobutanoate + Ammonium  (cytosol)
   Genes: BF03_RS14270

Atrazine degradation
1. biuret amidohydrolase (BUAMDH)
   Biuret + H2O <=> Allophanate + Ammonium  (cytosol)
   Genes: BF03_RS05965 or WP_000114986.1
2. Biuret amidohydrolase (BURTADH)
   Biuret + H2O + H+ <=> CO2 + Ammonium + Urea  (cytosol)
   Genes: BF03_RS05965 or WP_000114986.1

Transport, extracellular
1. Benzamide diffusion extracellular to periplasm (BZAMtex)
   Benzamide [extracellular space] <=> Benzamide [periplasm]

C5-branched dibasic acid metabolism
1. (3S)-citryl-CoA oxaloacetate-lyase (acetyl-CoA-forming) (CCOAOAAL)
   (3S)-Citryl-CoA <=> Acetyl-CoA + H+ + Oxaloacetate  (cytosol)
   Genes: BF03_RS18770 or WP_000478703.1

Oxidative phosphorylation
1. Cytochrome c peroxidase (CCP), EC 1.11.1.5
   2 Ferrocytochrome C + Hydrogen peroxide + 2 H+ => 2 Ferricytochrome c + 2 H2O  (cytosol)
   Genes: WP_000784821.1
2. Inorganic Diphosphatase (PPA), EC 3.6.1.1
   H2O + Diphosphate => H+ + 2 phosphate  (cytosol)
   Genes: BF03_RS00990 or WP_000055075.1

Steroid metabolism
1. 3alpha,7alpha,24-trihydroxy-5beta-cholestanoyl-CoA oxidoreductase (NAD) (CE5166OR)
   25(S)-trihydroxycoprostanoyl-CoA + NAD+ <=> 3a,7a-Dihydroxy-5b-24-oxocholestanoyl-CoA + H+ + NADH  (cytosol)
   Genes: BF03_RS11675 or BF03_RS04300
2. 11-Deoxycorticosterone ketol-isomerase (DOCTNKI)
   11-deoxycorticosterone <=> 20-Hydroxy-3-oxopregn-4-en-21-al  (cytosol)
   Genes: BF03_RS09005 or WP_000724147.1

Biosynthesis of siderophore group nonribosomal peptides
1. isochorismatase (ICHORT), EC 3.3.2.1
   H2O + Isochorismate => 2,3-Dihydro-2,3-dihydroxybenzoate + Pyruvate  (cytosol)
   Genes: BF03_RS21605
2. 2,3-dihydro-2,3-dihydroxybenzoate dehydrogenase (DHBD), EC 1.3.1.28
   2,3-Dihydro-2,3-dihydroxybenzoate + NAD+ <=> 2,3-Dihydroxybenzoate + H+ + NADH  (cytosol)
   Genes: BF03_RS21600

Polyketide sugar unit biosynthesis
1. CDP-4-dehydro-3,6-dideoxy-D-glucose:NAD+ 3-oxydoreductase (DHDDOGOR)
   CDP-4-dehydro-3-6-dideoxy-D-glucose + H2O + NAD+ <=> CDP-4-dehydro-6-deoxy-D-glucose + H+ + NADH  (cytosol)
   Genes: WP_000643329.1 or WP_000667020.1
2. CDP-4-dehydro-3,6-dideoxy-D-glucose:NADP+ 3-oxydoreductase (DHDGOR)
   CDP-4-dehydro-3-6-dideoxy-D-glucose + H2O + NADP+ <=> CDP-4-dehydro-6-deoxy-D-glucose + H+ + NADPH  (cytosol)
   Genes: WP_000643329.1 or WP_000667020.1

Nicotine degradation
1. 2,3-Dimethylmalate pyruvate-lyase (DMMPL)
   2,3-Dimethylmalate <=> Propionate + Pyruvate  (cytosol)
   Genes: WP_000639996.1

Primary amine metabolism
1. NADH:trimethylamine-N-oxide oxidoreductase, irreversible (FTMAORi)
   FAD + H2O + trimethylamine => FADH2 + H+ + Trimethylamine N-oxide  (cytosol)
   Genes: BF03_RS14485 or BF03_RS19185
2. NADH:trimethylamine-N-oxide oxidorductase, irreversible (NTMAORi)
   2 H+ + NADH + Trimethylamine N-oxide => H2O + NAD+ + trimethylamine  (cytosol)
   Genes: BF03_RS19185 or BF03_RS14485

Diterpenoid biosynthesis
1. (Gibberellin-9),2-oxoglutarate:oxygen oxidoreductase (3beta-hydroxylating) (G92OGLUOR)
   2-Oxoglutarate + Gibberellin A9 + O2 <=> CO2 + Gibberellin A4 + Succinate  (cytosol)
   Genes: WP_000004042.1
2. (Gibberellin-20),2-oxoglutarate:oxygen oxidoreductase (3beta-hydroxylating) (GOGOR)
   2-Oxoglutarate + Gibberellin 20 + O2 => CO2 + Gibberellin 1 + Succinate  (cytosol)
   Genes: WP_000004042.1

Heparan sulfate degradation
1. B-galactosidase (Lactulose) (GALASE_LACTL)
   H2O + Lactulose => D-Fructose + D-Galactose  (cytosol)
   Genes: 868175.3.456_12.peg

tRNA Charging
1. glutamyl-tRNA reductase (GLUTRR), EC 1.2.1.70
   L-Glutamyl-tRNA(Glu) + H+ + NADPH => L-Glutamate 1-semialdehyde + NADP+ + tRNA (Glu)  (cytosol)
   Genes: WP_000173200.1 or BF03_RS17870
2. Glutamyl-tRNA synthetase (GLUTRS), EC 6.1.1.17
   ATP + L-glutamate + tRNA (Glu) => AMP + L-Glutamyl-tRNA(Glu) + Diphosphate  (cytosol)
   Genes: BF03_RS11160

Glycosphingolipid metabolism
1. Beta-Galactosidase (HMR_0819), EC 3.2.1.23
   gibberellin A1(1-) + H2O => GA2 + D-Galactose  (cytosol)
   Genes: BF03_RS22720

Arachidonic acid metabolism
1. Glutathione Peroxidase (HMR_0960), EC 1.11.1.9
   5(S)-HPETE(1-) + 2 Reduced glutathione => 5(S)-HETE + Oxidized glutathione + H2O  (cytosol)
   Genes: WP_001154187.1 or BF03_RS15540

Taurine and hypotaurine metabolism
1. 3-Sulfoalanine Carboxy-Lyase (LCYSTCBOXL), EC 4.1.1.15, 4.1.1.29
   L-cysteate(1-) + H+ => CO2 + Taurine  (cytosol)
   Genes: WP_001295380.1 or WP_000978653.1
2. L-arginine:taurine amidinotransferase (TAUAT)
   L-arginine + Taurine <=> Ornithine + Taurocyamine  (cytosol)
   Genes: BF03_RS20325 or BF03_RS02840 or BF03_RS10810 or BF03_RS24730

Histone phosphorylation
1. [Protein]-L-serine epimerase (LSERE)
   Protein serine <=> [Protein]-D-serine  (cytosol)
   Genes: BF03_RS02740 or WP_000201827.1
2. ATP:protein-L-histidine N(pi)-phosphotransferase (PHPT)
   ATP + Protein histidine => ADP + H+ + Protein N-pros-phosphohistidine  (cytosol)
   Genes: BF03_RS06890 or BF03_RS11980 or WP_000095707.1

Limonene and pinene degradation
1. cis-2-Methyl-5-isopropylhexa-2,5-dienal dehydrogenase (MIPHDDH)
   cis-2-Methyl-5-isopropylhexa-2,5-dienal + H2O + NAD+ <=> cis-2-Methyl-5-isopropylhexa-2,5-dienoic acid + 2 H+ + NADH  (cytosol)
   Genes: WP_000799956.1 or WP_001289165.1 or BF03_RS05295
2. trans-2-Methyl-5-isopropylhexa-2,5-dienal dehydrogenase (TMIPHDH)
   H2O + NAD+ + trans-2-Methyl-5-isopropylhexa-2,5-dienal <=> 2 H+ + NADH + trans-2-Methyl-5-isopropylhexa-2,5-dienoic acid  (cytosol)
   Genes: WP_000799956.1 or WP_001289165.1 or BF03_RS05295

Naphthalene degradation
1. Spore photoproduct lyase (EC 4.1.99.-) (NP2MSUCCS)
   2-Methylnaphthalene + Fumarate => Naphthyl-2-methyl-succinic acid  (cytosol)
   Genes: WP_001076997.1

D-Arginine and D-ornithine metabolism
1. Ornithine racemase (ORNR)
   Ornithine <=> D-ornithinium(1+)  (cytosol)
   Genes: BF03_RS11675 or BF03_RS04300

Cyanoamino acid metabolism
1. (Z)-phenylacetaldehyde-oxime hydro-lyase (PACALDOHL)
   (Z)-Phenylacetaldehyde oxime <=> Benzyl cyanide + H2O  (cytosol)
   Genes: WP_000197840.1 or BF03_RS02095 or BF03_RS17975 or WP_001147326.1

CoA catabolism
1. (R)-Pantetheine Amidohydrolase (PNTEH), EC 3.5.1.92
   H2O + pantetheine => cysteaminium + (R)-Pantothenate  (cytosol)
   Genes: BF03_RS15180 or WP_000368506.1
2. ATP:Pantothenate 4-Phosphotransferase (r0679), EC 2.7.1.33
   N-[(R)-pantothenoyl]-L-cysteinate + ATP <=> N-((R)-4-Phosphopantothenoyl)-L-cysteine + ADP + H+  (cytosol)
   Genes: BF03_RS02675

Lipoate metabolism
1. RE1944 (RE1944C), EC 2.3.1.65
   ATP + Lipoate <=> lipoyl-AMP(1-) + Diphosphate  (cytosol)
   Genes: BF03_RS00045 or BF03_RS00050

Carbon fixation in photosynthetic organisms
1. Sedoheptulose 1,7-bisphosphate 1-phosphohydrolase (S17BPH)
   H2O + Sedoheptulose 1,7-bisphosphate => phosphate + Sedoheptulose 7-phosphate  (cytosol)
   Genes: BF03_RS13470

Isoquinoline alkaloid biosynthesis
1. S-Adenosyl-L-methionine:unsaturated-phospholipid methyltransferase (SALMMT)
   S-Adenosyl-L-methionine + Phospholipid olefinic fatty acid <=> S-Adenosyl-L-homocysteine + H+ + Phospholipid methylene fatty acid  (cytosol)
   Genes: BF03_RS04245

Selenoamino acid metabolism
1. Selenophosphate Synthase (SELNPS), EC 2.7.9.3
   ATP + H2O + Selenide => AMP + phosphate + Selenophosphate  (cytosol)
   Genes: BF03_RS15080 or (WP_001297658.1 or WP_000362869.1)

Bile acid synthesis
1. Alcohol Dehydrogenase Bile Acid Biosynthesis (r0739)
   NAD+ + 5beta-cholestane-3alpha,7alpha,26-triol <=> H+ + NADH + 3alpha,7alpha-dihydroxy-5beta-cholestan-26-al  (cytosol)
   Genes: BF03_RS03220 or WP_001345322.1 or WP_000737337.1 or BF03_RS17725 or BF03_RS16760 or BF03_RS22805 or WP_001345756.1 or BF03_RS00815